Glyoxylate and dicarboxylate metabolism in Parabacteroides merdae
Subsystem of 46503.0 (lanl/friendlyNets), a genome-scale metabolic model of Parabacteroides merdae. It holds 7 reactions and 7 genes.
The model file names no subsystems; reactions are grouped by the subsystem or pathway that their identifiers have in BiGG, VMH, KEGG or MetaCyc, so a group may be only a fragment of its pathway.

1. hydroxypyruvate aldose-ketose-isomerase, EC 5.3.1.22
   Hydroxypyruvate ⇌ Tartronate semialdehyde  (cytosol)
   Genes: QUT50069.1

2. glycolaldehyde:NAD+ oxidoreductase, EC 1.2.1.21
   H2O + NAD + Glycolaldehyde → NADH + 2 H+ + Glycolate  (cytosol)
   Genes: QUT48269.1

3. Glycolate:NADP+ oxidoreductase, EC 1.1.1.26, 1.1.1.79
   Glycolate + NADP ⇌ Glyoxalate + NADPH + H+  (cytosol)
   Genes: QUT50175.1 or QUT48902.1 or QUT50175.1 or QUT48902.1

4. Glycolate:NAD+ oxidoreductase, EC 1.1.1.26, 1.1.1.29, 1.1.99.14
   NAD + Glycolate ⇌ NADH + Glyoxalate + H+  (cytosol)
   Genes: QUT50175.1 or QUT48902.1

5. 4-hydroxy-2-oxoglutarate glyoxylate-lyase (pyruvate-forming), EC 4.1.3.16, 4.1.3.42
   4-Hydroxy-2-oxoglutarate ⇌ Pyruvate + Glyoxalate  (cytosol)
   Genes: QUT50308.1 and QUT50308.1

6. glyoxylate carboxy-lyase (dimerizing; tartronate-semialdehyde-forming), EC 4.1.1.47
   2 Glyoxalate + H+ → CO2 + Tartronate semialdehyde  (cytosol)

7. 2-Phosphoglycolate phosphohydrolase, EC 3.1.3.18
   2-Phosphoglycolate + H2O → Phosphate + Glycolate  (cytosol)
   Genes: QUT50992.1 or QUT48744.1